Pathway: Quorum sensing - Cellulomonas sp. NTE-D12
KEGG pathway celn02024
Organism: Cellulomonas sp. NTE-D12 (Prokaryotes > Bacteria > Actinomycetota > Cellulomonas)
The steps and any description are KEGG's general ones. This genome's genes are matched to them by orthology.
Only part of this genome's gene assignments is listed here.
Class: Cellular Processes > Cellular community - prokaryotes

Quorum sensing (QS) is a regulatory system that allows bacteria to share information about cell density and adjust gene expression accordingly. All QS bacteria produce and release chemical signal molecules called autoinducers (AIs) that increase in concentration as a function of cell density. The most commonly studied AIs belong to one of the following three categories: acylated homoserine lactones, also referred to as AI-1, used by Gram-negative bacteria; peptide signals, used by Gram-positive bacteria; and AI-2, used by both Gram-negative and Gram-positive bacteria. QS can be divided into at least 4 steps: production of AIs by the bacterial cell; release of AIs, either actively or passively, into the surrounding environment; recognition of AIs by specific receptors; and leading to changes in gene regulation once they exceed a threshold concentration. The processes controlled by QS include virulence, competence, conjugation, antibiotic production, motility, sporulation, and biofilm formation.

[Genes]
* trpE (CELD12_15130): anthranilate synthase component I [K01657; EC 4.1.3.27]
* CELD12_30480: dipeptide/oligopeptide/nickel ABC transporter ATP-binding protein [K02031]
* CELD12_32520: iron ABC transporter substrate-binding protein [K02055]
* secA (CELD12_22830): preprotein translocase subunit SecA [K03070; EC 7.4.2.8]
* secE (CELD12_27450): preprotein translocase subunit SecE [K03073]
* secG (CELD12_16430): preprotein translocase subunit SecG [K03075]
* secY (CELD12_27090): preprotein translocase subunit SecY [K03076]
* ffh (CELD12_21410): signal recognition particle subunit SRP54 [K03106; EC 3.6.5.4]
* ftsY (CELD12_21450): fused signal recognition particle receptor [K03110]
